One subsystem of unknown_taxon_SEED_model (freiburgermsu/CommScores), a genome-scale metabolic model of an organism or community that the file does not name: 11 reactions and 16 genes.
The model file names no subsystems; reactions are grouped by the subsystem or pathway that their identifiers have in BiGG, VMH, KEGG or MetaCyc, so a group may be only a fragment of its pathway.

1. 1-Deoxy-D-xylulose-5-phosphate pyruvate-lyase (carboxylating), EC 2.2.1.7
   Pyruvate + H+ + Glyceraldehyde3-phosphate -> CO2 + 1-deoxy-D-xylulose5-phosphate  (cytosol)
   Genes: RP1_S2_assembly.RAST.CDS.4079 or RP1_S2_assembly.RAST.CDS.4079_mRNA

2. thiC gene name, EC 4.1.99.17
   S-Adenosyl-L-methionine + AIR -> Formate + L-Methionine + H+ + CO + 4-Amino-5-phosphomethyl-2-methylpyrimidine + 5'-Deoxyadenosine  (cytosol)
   Genes: RP1_S2_assembly.RAST.CDS.5252 or RP1_S2_assembly.RAST.CDS.5252_mRNA

3. ATP:4-amino-2-methyl-5-phosphomethylpyrimidine phosphotransferase, EC 2.7.4.7
   ATP + H+ + 4-Amino-5-phosphomethyl-2-methylpyrimidine -> ADP + 4-Amino-2-methyl-5-diphosphomethylpyrimidine  (cytosol)
   Genes: RP1_S2_assembly.RAST.CDS.1424 or RP1_S2_assembly.RAST.CDS.1424_mRNA

4. 2 methyl 4 amino 5 hydroxymethylpyrimidine diphosphate 4 methyl 5 2 phosphoethyl thiazole 2 methyl 4 aminopyridine 5 methenyltransferase, EC 2.5.1.3
   4-Methyl-5--2-phosphoethyl-thiazole + 4-Amino-2-methyl-5-diphosphomethylpyrimidine -> PPi + Thiamine phosphate  (cytosol)
   Genes: RP1_S2_assembly.RAST.CDS.5253 or RP1_S2_assembly.RAST.CDS.5253_mRNA

5. ATP:thiamin-phosphate phosphotransferase, EC 2.7.4.16
   ATP + H+ + Thiamine phosphate -> ADP + TPP  (cytosol)
   Genes: RP1_S2_assembly.RAST.CDS.4076 or RP1_S2_assembly.RAST.CDS.4076_mRNA

6. thiamin monophosphate phosphohydrolase, EC 3.1.3.-, 3.1.3.100, 3.1.3.2
   H2O + Thiamine phosphate -> Phosphate + Thiamin  (cytosol)
   Genes: RP1_S2_assembly.RAST.CDS.1225

7. Thiamin hydrolase, EC 3.5.99.2
   H2O + Thiamin -> H+ + Toxopyrimidine + 4-Methyl-5--2-hydroxyethyl-thiazole  (cytosol)
   Genes: RP1_S2_assembly.RAST.CDS.339 or RP1_S2_assembly.RAST.CDS.449

8. ATP:4-amino-5-hydroxymethyl-2-methylpyrimidine 5-phosphotransferase, EC 2.7.1.49
   ATP + Toxopyrimidine -> ADP + H+ + 4-Amino-5-phosphomethyl-2-methylpyrimidine  (cytosol)
   Genes: RP1_S2_assembly.RAST.CDS.1424 or RP1_S2_assembly.RAST.CDS.1424_mRNA

9. ATP:4-methyl-5-(2-hydroxyethyl)-thiazole 2-phosphotransferase, EC 2.7.1.50
   ATP + 4-Methyl-5--2-hydroxyethyl-thiazole -> ADP + H+ + 4-Methyl-5--2-phosphoethyl-thiazole  (cytosol)
   Genes: RP1_S2_assembly.RAST.CDS.1423 or RP1_S2_assembly.RAST.CDS.1423_mRNA

10. ATP:thiamine phosphotransferase, EC 2.7.1.89
   ATP + Thiamin -> ADP + H+ + Thiamine phosphate  (cytosol)
   Genes: RP1_S2_assembly.RAST.CDS.3605

11. thiamine phosphate diphosphorylase, EC 2.5.1.3
   2 H+ + 4-Amino-2-methyl-5-diphosphomethylpyrimidine + 2-(2-Carboxy-4-methylthiazol-5-yl)ethyl phosphate -> CO2 + PPi + Thiamine phosphate  (cytosol)
   Genes: RP1_S2_assembly.RAST.CDS.5253 or RP1_S2_assembly.RAST.CDS.5253_mRNA

Genes: RP1_S2_assembly.RAST.CDS.5253, RP1_S2_assembly.RAST.CDS.5253_mRNA, RP1_S2_assembly.RAST.CDS.1424, RP1_S2_assembly.RAST.CDS.1424_mRNA, RP1_S2_assembly.RAST.CDS.339, RP1_S2_assembly.RAST.CDS.449, RP1_S2_assembly.RAST.CDS.4079, RP1_S2_assembly.RAST.CDS.4079_mRNA, RP1_S2_assembly.RAST.CDS.1423, RP1_S2_assembly.RAST.CDS.1423_mRNA, RP1_S2_assembly.RAST.CDS.4076, RP1_S2_assembly.RAST.CDS.4076_mRNA, RP1_S2_assembly.RAST.CDS.3605, RP1_S2_assembly.RAST.CDS.5252, RP1_S2_assembly.RAST.CDS.5252_mRNA, RP1_S2_assembly.RAST.CDS.1225

Subsystem: Thiamine metabolism